# Vancomycin resistance - Arthrobacter sp. U41
KEGG pathway aru01502
Organism: Arthrobacter sp. U41 (Prokaryotes > Bacteria > Actinomycetota > Arthrobacter)
Genes are placed on KEGG's reference pathway by orthology. The organism may not use every step.
Class: Human Diseases > Drug resistance: antimicrobial

Genes
* ASPU41_18440: D-alanine--D-alanine ligase
* ASPU41_00490: alanine racemase [K01775; EC 5.1.1.1]
* ASPU41_13145: UDP-N-acetylmuramoyl-tripeptide--D-alanyl-D-alanine ligase [K01929; EC 6.3.2.10]
* ASPU41_13150: phospho-N-acetylmuramoyl-pentapeptide-transferase [K01000; EC 2.7.8.13]
* ASPU41_13165: undecaprenyldiphospho-muramoylpentapeptide beta-N-acetylglucosaminyltransferase [K02563; EC 2.4.1.227]
* ASPU41_00570: peptidase M15 [K07260; EC 3.4.17.14]
